# Integrated stress response (ISR) signaling pathway - Haemophilus influenzae C486
KEGG pathway hic04156
Organism: Haemophilus influenzae C486 (Prokaryotes > Bacteria > other Gammaproteobacteria > Haemophilus)
Derived from the reference map by orthology, which does not show that the pathway is active here.
Class: Cellular Processes > Cell growth and death

Genes:
- dnaK (NTHIC486_01421): molecular chaperone DnaK [K04043]
- groL (NTHIC486_00449): 60 kDa chaperonin [K04077; EC 5.6.1.7]
- htpG (NTHIC486_00936): molecular chaperone HtpG [K04079]
